Cardiolipin Biosynthesis CL(14:0/18:0/20:4(8Z,11Z,14Z,17Z)/22:1(13Z)) (SMP0096754, PW097777)

Organism: Drosophila melanogaster
Category: Metabolic

Summary:
Cardiolipin (CL) is an important component of the inner mitochondrial membrane where it constitutes about 20% of the total lipid composition. It is essential for the optimal function of numerous enzymes that are involved in mitochondrial energy metabolism (Wikipedia). Cardiolipin biosynthesis occurs mainly in the mitochondria, but there also exists an alternative synthesis route for CDP-diacylglycerol that takes place in the endoplasmic reticulum. This second route may supplement this pathway. All membrane-localized enzymes are coloured dark green in the image. First, dihydroxyacetone phosphate (or glycerone phosphate) from glycolysis is used by the cytosolic enzyme glycerol-3-phosphate dehydrogenase [NAD(+)] to synthesize sn-glycerol 3-phosphate. Second, the mitochondrial outer membrane enzyme glycerol-3-phosphate acyltransferase esterifies an acyl-group to the sn-1 position of sn-glycerol 3-phosphate to form 1-acyl-sn-glycerol 3-phosphate (lysophosphatidic acid or LPA). Third, the enzyme 1-acyl-sn-glycerol-3-phosphate acyltransferase converts LPA into phosphatidic acid (PA or 1,2-diacyl-sn-glycerol 3-phosphate) by esterifying an acyl-group to the sn-2 position of the glycerol backbone. PA is then transferred to the inner mitochondrial membrane to continue cardiolipin synthesis. Fourth, magnesium-dependent phosphatidate cytidylyltransferase catalyzes the conversion of PA into CDP-diacylglycerol. Fifth, CDP-diacylglycerol--glycerol-3-phosphate 3-phosphatidyltransferase synthesizes phosphatidylglycerophosphate (PGP). Sixth, phosphatidylglycerophosphatase and protein-tyrosine phosphatase dephosphorylates PGP to form phosphatidylglycerol (PG). Last, cardiolipin synthase catalyzes the synthesis of cardiolipin by transferring a phosphatidyl group from a second CDP-diacylglycerol to PG. It requires a divalent metal cation cofactor.

Steps:
1. NADH + Dihydroxyacetone phosphate + Hydrogen Ion => NAD + Glycerol 3-phosphate; catalysed by Glycerol-3-phosphate dehydrogenase [NAD(+)], cytoplasmic (Gpdh)
2. Tetradecanoyl-CoA + Glycerol 3-phosphate => Coenzyme A + LPA(14:0/0:0); catalysed by BcDNA.GH07066 (mino)
3. Stearoyl-CoA + LPA(14:0/0:0) => Coenzyme A + PA(14:0/18:0); catalysed by 1-acyl-sn-glycerol-3-phosphate acyltransferase (Agpat1)
4. Transport: PA(14:0/18:0) [Mitochondrial Outer Membrane] => PA(14:0/18:0) [Mitochondrial Inner Membrane]
5. Cytidine triphosphate + PA(14:0/18:0) => CDP-DG(14:0/18:0) + Pyrophosphate; catalysed by Phosphatidate cytidylyltransferase (CdsA-RA); EC 2.7.7.41
6. CDP-DG(14:0/18:0) + Glycerol 3-phosphate => Cytidine monophosphate + PGP(14:0/18:0); catalysed by CDP-diacylglycerol--glycerol-3-phosphate 3-phosphatidyltransferase (PL D); EC 2.7.8.5
7. Water + PGP(14:0/18:0) => PG(14:0/18:0) + Phosphate; catalysed by Phosphatidylglycerophosphatase and protein-tyrosine phosphatase 1 (PTPMT1)
8. CDP-DG(20:4(8Z,11Z,14Z,17Z)/22:1(13Z)) + PG(14:0/18:0) => Cytidine monophosphate + CL(14:0/18:0/20:4(8Z,11Z,14Z,17Z)/22:1(13Z)); catalysed by Probable cardiolipin synthase (CMP-forming) (CLS)

Linked pathways:
Glycolysis via Dihydroxyacetone phosphate

Proteins:
Phosphatidate cytidylyltransferase (CdsA-RA, B6IDT4); BcDNA.GH07066 (mino, Q9Y137); 1-acyl-sn-glycerol-3-phosphate acyltransferase (Agpat1, Q9VYJ4); Glycerol-3-phosphate dehydrogenase [NAD(+)], cytoplasmic (Gpdh, Q9VML0); CDP-diacylglycerol--glycerol-3-phosphate 3-phosphatidyltransferase (PL D, Q9VE36); Phosphatidylglycerophosphatase and protein-tyrosine phosphatase 1 (PTPMT1, Q9VCI6); Probable cardiolipin synthase (CMP-forming) (CLS, Q9VBN4)

Metabolites:
CDP-DG(14:0/18:0); CDP-DG(20:4(8Z,11Z,14Z,17Z)/22:1(13Z)); CL(14:0/18:0/20:4(8Z,11Z,14Z,17Z)/22:1(13Z)); Coenzyme A; Cytidine monophosphate; Cytidine triphosphate; Dihydroxyacetone phosphate; Glycerol 3-phosphate; Hydrogen Ion; LPA(14:0/0:0); NAD; NADH; PA(14:0/18:0); PG(14:0/18:0); PGP(14:0/18:0); Phosphate; Pyrophosphate; Stearoyl-CoA; Tetradecanoyl-CoA; Water